# RNA degradation - Rhizobium sp. BT03
KEGG pathway rhiz03018
Organism: Rhizobium sp. BT03 (Prokaryotes > Bacteria > Alphaproteobacteria > Rhizobium)
The steps and any description are KEGG's general ones. This genome's genes are matched to them by orthology.
Only part of this genome's gene assignments is listed here.
Class: Genetic Information Processing > Folding, sorting and degradation

The correct processing, quality control and turnover of cellular RNA molecules are critical to many aspects in the expression of genetic information. In eukaryotes, two major pathways of mRNA decay exist and both pathways are initiated by poly(A) shortening of the mRNA. In the 5' to 3' pathway, this is followed by decapping which then permits the 5' to 3' exonucleolytic degradation of transcripts. In the 3' to 5' pathway, the exosome, a large multisubunit complex, plays a key role. The exosome exists in archaeal cells, too. In bacteria, endoribonuclease E, a key enzyme involved in RNA decay and processing, organizes a protein complex called degradosome. RNase E or R interacts with the phosphate-dependent exoribonuclease polynucleotide phosphorylase, DEAD-box helicases, and additional factors in the RNA-degrading complex.

[Genes]
* QMO80_001091: RNA degradosome polyphosphate kinase [K00937; EC 2.7.4.1]
* pnp (QMO80_002484): polyribonucleotide nucleotidyltransferase [K00962; EC 2.7.7.8]
* eno (QMO80_000340): enolase 1/2/3 [K01689; EC 4.2.1.11]
* eno (QMO80_000614): enolase 1/2/3 [K01689; EC 4.2.1.11]
* rho (QMO80_002643): transcription termination factor Rho [K03628]
* recQ (QMO80_003930): ATP-dependent DNA helicase RecQ [K03654; EC 5.6.2.4]
* hfq (QMO80_000578): host factor-I protein [K03666]
* dnaK (QMO80_002449): molecular chaperone DnaK [K04043]
* groL (QMO80_001287): chaperonin GroEL [K04077; EC 5.6.1.7]
* groL (QMO80_001750): chaperonin GroEL [K04077; EC 5.6.1.7]
* QMO80_002689: RNA pyrophosphohydrolase [K08311; EC 3.6.1.-]
* rnr (QMO80_000942): ribonuclease R [K12573; EC 3.1.13.1]
* QMO80_000960: ribonuclease J [K12574; EC 3.1.-.-]
* ppk2 (QMO80_002057): polyphosphate kinase [K22468; EC 2.7.4.34]
* ppk2 (QMO80_002519): polyphosphate kinase [K22468; EC 2.7.4.34]
* ppk2 (QMO80_006085): polyphosphate kinase [K22468; EC 2.7.4.34]
